Pathway: Streptomycin biosynthesis - Idiomarina sp. PL1-037
KEGG pathway idp00521
Organism: Idiomarina sp. PL1-037 (Prokaryotes > Bacteria > other Gammaproteobacteria > Idiomarina)
Derived from the reference map by orthology, which does not show that the pathway is active here.
Class: Metabolism > Biosynthesis of other secondary metabolites

Streptomycin is an aminocyclitol-aminoglycoside antibiotic produced by Streptomyces griseus. Streptomycin consists of aminocyclitol (streptidine), 6-deoxyhexose (streptose), and N-methyl-L-glucosamine moieties, which are formed by independent biosynthetic pathways. All of the moieties are derived from D-glucose. The streptidine moiety is synthesized via myo-inositol, which is then oxidized at C-1 and transaminated to give scyllo-inosamine. After phosphorylation, the compound is transamidinated by arginine. The same procedure is repeated at the C-3 position. The streptose moiety is made from D-glucose via a dTDP-glucose pathway. The exact biosynthetic route for the N-methyl-L-glucosamine moiety is unknown, though the biosynthetic gene cluster have been proposed.

Reactions:
D-Glucose 1-phosphate <=> D-Glucose 6-phosphate (R08639, EC 5.4.2.2). Catalysed by phosphoglucomutase: pgm (U0358_07810).
1D-myo-Inositol 3-phosphate => myo-Inositol. 1D-myo-Inositol 3-phosphate + H2O <=> myo-Inositol + Orthophosphate (R01187, EC 3.1.3.25). Catalysed by myo-inositol-1(or 4)-monophosphatase: suhB (U0358_10465).
